bsubtilis (hollowjellyfish0405/GEM-Analysis-gapseq-AlphaGEM-Zebrafish): THIAZOLE-SYN-GS1
Organism: an organism or community that the file does not name
6 reactions and 9 genes.

- H+ + Pyruvate + Glyceraldehyde3-phosphate → CO2 + 1-deoxy-D-xylulose5-phosphate in the cytosol. 1-Deoxy-D-xylulose-5-phosphate pyruvate-lyase (carboxylating) (EC 2.2.1.7, 4.1.3.37), encoded by sp_P54523_P54523. KEGG R05636; MetaNetX MNXR97831.
- 1-deoxy-D-xylulose5-phosphate + Iminoglycine + C-terminal Gly-NH-CH(2)-C(O)SH residue → 2 H2O + (2R,5Z)-4-methyl-5-[2-(phosphonatooxy)ethylidene]-2,5-dihydro-1,3-thiazole-2-carboxylate + C-terminal Gly-Gly residue in the cytosol. thiazole synthase (EC 2.8.1.10), encoded by sp_O31618_O31618.
- (2R,5Z)-4-methyl-5-[2-(phosphonatooxy)ethylidene]-2,5-dihydro-1,3-thiazole-2-carboxylate → 2-(2-Carboxy-4-methylthiazol-5-yl)ethyl phosphate in the cytosol. 2-(2-carboxy-4-methylthiazol-5-yl)ethyl phosphate isomerase (EC 5.3.99.10), encoded by sp_P25053_P25053.
- ATP + C-terminal Gly-Gly residue → PPi + Adenylated-ThiS-Proteins in the cytosol. ATP:[ThiS] adenylyltransferase (EC 2.7.7.73), encoded by sp_O31619_O31619 or sp_O31702_O31702.
- 2 Reducedferredoxin + a ThiI persulfide + Adenylated-ThiS-Proteins → AMP + 2 Oxidizedferredoxin + a [ThiI sulfur-carrier protein]-L-cysteine + C-terminal Gly-NH-CH(2)-C(O)SH residue in the cytosol. RXN-9788 (EC 2.8.1.7), encoded by sp_O32164_O32164 or sp_O34599_O34599 or sp_O34874_O34874 or sp_P38033_P38033.
- L-Cysteine + a [ThiI sulfur-carrier protein]-L-cysteine → L-Alanine + a ThiI persulfide in the cytosol. RXN-9787 (EC 2.8.1.7), encoded by sp_O32164_O32164 or sp_O34599_O34599 or sp_O34874_O34874 or sp_P38033_P38033.